One subsystem of lacAnaerobicNH4 (SBRG/MetPath), a genome-scale metabolic model of Escherichia coli str. K-12 substr. MG1655: 270 reactions and 7 genes (part 2 of 2).

134. Glycerol-3-phosphate transport via diffusion (extracellular to periplasm)
   Glycerol 3-phosphate [extracellular space] <-> Glycerol 3-phosphate [periplasm]
   Genes: phoE [b0241] or ompF [b0929] or ompN [b1377] or ompC [b2215]

135. D-glycerate transport via diffusion (extracellular to periplasm)
   (R)-Glycerate [extracellular space] <-> (R)-Glycerate [periplasm]
   Genes: phoE [b0241] or ompF [b0929] or ompN [b1377] or ompC [b2215]

136. Glycolate transport via diffusion (extracellular to periplasm)
   Glycolate [extracellular space] <-> Glycolate [periplasm]
   Genes: phoE [b0241] or ompF [b0929] or ompN [b1377] or ompC [b2215]

137. Glycerol transport via diffusion (extracellular to periplasm)
   Glycerol [extracellular space] <-> Glycerol [periplasm]
   Genes: phoE [b0241] or ompF [b0929] or ompN [b1377] or ompC [b2215]

138. Glycine transport via diffusion (extracellular to periplasm)
   Glycine [extracellular space] <-> Glycine [periplasm]
   Genes: phoE [b0241] or ompF [b0929] or ompN [b1377] or ompC [b2215]

139. GMP transport via diffusion (extracellular to periplasm)
   GMP [extracellular space] <-> GMP [periplasm]
   Genes: ompN [b1377] or ompC [b2215] or phoE [b0241] or ompF [b0929]

140. Guanosine transport via diffusion (extracellular to periplasm)
   Guanosine [extracellular space] <-> Guanosine [periplasm]
   Genes: phoE [b0241] or ompF [b0929] or ompN [b1377] or ompC [b2215]

141. Glutathione (ox) transport via diffusion (extracellular to periplasm)
   Oxidized glutathione [extracellular space] <-> Oxidized glutathione [periplasm]
   Genes: phoE [b0241] or ompF [b0929] or ompN [b1377] or ompC [b2215]

142. Glutathione transport via diffusion (extracellular to periplasm)
   Reduced glutathione [extracellular space] <-> Reduced glutathione [periplasm]
   Genes: phoE [b0241] or ompF [b0929] or ompN [b1377] or ompC [b2215]

143. GTP transport via diffusion (extracellular to periplasm)
   GTP [extracellular space] <-> GTP [periplasm]
   Genes: phoE [b0241] or ompF [b0929] or ompN [b1377] or ompC [b2215]

144. Hydrogen peroxide transport via diffusion (external)
   Hydrogen peroxide [extracellular space] <-> Hydrogen peroxide [periplasm]
   Genes: phoE [b0241] or ompF [b0929] or ompN [b1377] or ompC [b2215]

145. H2O transport via diffusion (extracellular to periplasm)
   H2O [extracellular space] <-> H2O [periplasm]
   Genes: ompA [b0957] or ompL [b3875] or ompC [b2215] or phoE [b0241] or ompG [b1319] or ompN [b1377] or ompF [b0929] (can also be spontaneous)

146. H2s transport via diffusion (extracellular to periplasm)
   Hydrogen sulfide [extracellular space] <-> Hydrogen sulfide [periplasm]
   Genes: phoE [b0241] or ompF [b0929] or ompN [b1377] or ompC [b2215]

147. Hydrogen transport via diffusion (extracellular to periplasm)
   H2 [extracellular space] <-> H2 [periplasm]
   Genes: phoE [b0241] or ompF [b0929] or ompN [b1377] or ompC [b2215]

148. 3-hydroxycinnamic acid transport via diffusion (extracellular to periplasm)
   3-hydroxycinnamic acid [extracellular space] <-> 3-hydroxycinnamic acid [periplasm]
   Genes: phoE [b0241] or ompF [b0929] or ompN [b1377] or ompC [b2215]

149. Mercury (Hg+2) transport via diffusion (extracellular to periplasm)
   Hg2+ [extracellular space] <-> Hg2+ [periplasm]
   Genes: phoE [b0241] or ompF [b0929] or ompN [b1377] or ompC [b2215]

150. L-histidine transport via diffusion (extracellular to periplasm)
   L-Histidine [extracellular space] <-> L-Histidine [periplasm]
   Genes: phoE [b0241] or ompF [b0929] or ompN [b1377] or ompC [b2215]

151. L-homoserine transport via diffusion (extracellular to periplasm)
   L-Homoserine [extracellular space] <-> L-Homoserine [periplasm]
   Genes: phoE [b0241] or ompF [b0929] or ompN [b1377] or ompC [b2215]

152. 3-(3-hydroxyphenyl)propionate transport via diffusion (extracellular to periplasm)
   3-(3-hydroxy-phenyl)propionate [extracellular space] <-> 3-(3-hydroxy-phenyl)propionate [periplasm]
   Genes: ompF [b0929] or ompN [b1377] or ompC [b2215] or phoE [b0241]

153. Hexanoate transport via diffusion (extracellular to periplasm)
   Hexanoate (n-C6:0) [extracellular space] <-> Hexanoate (n-C6:0) [periplasm]
   Genes: ompC [b2215] or phoE [b0241] or ompF [b0929] or ompN [b1377]

154. Hypoxanthine transport via diffusion (extracellular to periplasm)
   Hypoxanthine [extracellular space] <-> Hypoxanthine [periplasm]
   Genes: phoE [b0241] or ompF [b0929] or ompN [b1377] or ompC [b2215]

155. Proton transport via diffusion (extracellular to periplasm)
   H+ [extracellular space] <-> H+ [periplasm]
   Genes: ompF [b0929] or ompN [b1377] or ompC [b2215] or phoE [b0241]

156. L-idonate transport via diffusion (extracellular to periplasm)
   L-Idonate [extracellular space] <-> L-Idonate [periplasm]
   Genes: phoE [b0241] or ompF [b0929] or ompN [b1377] or ompC [b2215]

157. L-isoleucine transport via diffusion (extracellular to periplasm)
   L-Isoleucine [extracellular space] <-> L-Isoleucine [periplasm]
   Genes: phoE [b0241] or ompF [b0929] or ompN [b1377] or ompC [b2215]

158. IMP transport via diffusion (extracellular to periplasm)
   IMP [extracellular space] <-> IMP [periplasm]
   Genes: phoE [b0241] or ompF [b0929] or ompN [b1377] or ompC [b2215]

159. Indole transport via diffusion (extracellular to periplasm)
   Indole [extracellular space] <-> Indole [periplasm]
   Genes: phoE [b0241] or ompF [b0929] or ompN [b1377] or ompC [b2215]

160. Inositol transport via diffusion (extracellular to periplasm)
   Myo-Inositol [extracellular space] <-> Myo-Inositol [periplasm]
   Genes: phoE [b0241] or ompF [b0929] or ompN [b1377] or ompC [b2215]

161. Isethionate transport via diffusion (extracellular to periplasm)
   Isethionic acid [extracellular space] <-> Isethionic acid [periplasm]
   Genes: phoE [b0241] or ompF [b0929] or ompN [b1377] or ompC [b2215]

162. Potassium transport via diffusion (extracellular to periplasm)
   Potassium [extracellular space] <-> Potassium [periplasm]
   Genes: phoE [b0241] or ompF [b0929] or ompN [b1377] or ompC [b2215]

163. L-lactate transport via diffusion (extracellular to periplasm)
   L-Lactate [extracellular space] <-> L-Lactate [periplasm]
   Genes: ompF [b0929] or ompN [b1377] or ompC [b2215] or phoE [b0241]

164. L-alanyl-D-glutamate transport via diffusion (extracellular to periplasm)
   L-alanine-D-glutamate [extracellular space] <-> L-alanine-D-glutamate [periplasm]
   Genes: ompC [b2215] or ompN [b1377] or phoE [b0241] or ompF [b0929]

165. L-alanyl-L-glutamate transport via diffusion (extracellular to periplasm)
   L-alanine-L-glutamate [extracellular space] <-> L-alanine-L-glutamate [periplasm]
   Genes: ompC [b2215] or ompN [b1377] or phoE [b0241] or ompF [b0929]

166. Lactose transport via diffusion (extracellular to periplasm)
   Lactose [extracellular space] <-> Lactose [periplasm]
   Genes: phoE [b0241] or ompF [b0929] or ompN [b1377] or ompC [b2215]

167. L-leucine transport via diffusion (extracellular to periplasm)
   L-Leucine [extracellular space] <-> L-Leucine [periplasm]
   Genes: phoE [b0241] or ompF [b0929] or ompN [b1377] or ompC [b2215]

168. Lipoate transport via diffusion (extracellular to periplasm)
   Lipoate [extracellular space] <-> Lipoate [periplasm]
   Genes: ompN [b1377] or ompC [b2215] or ompF [b0929] or phoE [b0241]

169. L-lysine transport via diffusion (extracellular to periplasm)
   L-Lysine [extracellular space] <-> L-Lysine [periplasm]
   Genes: phoE [b0241] or ompF [b0929] or ompN [b1377] or ompC [b2215]

170. L-Lyxose transport via diffusion (extracellular to periplasm)
   L-Lyxose [extracellular space] <-> L-Lyxose [periplasm]
   Genes: phoE [b0241] or ompF [b0929] or ompN [b1377] or ompC [b2215]

171. D-Malate transport via diffusion (extracellular to periplasm)
   D-Malate [extracellular space] <-> D-Malate [periplasm]
   Genes: ompC [b2215] or ompN [b1377] or phoE [b0241] or ompF [b0929]

172. Malate transport via diffusion (extracellular to periplasm)
   L-Malate [extracellular space] <-> L-Malate [periplasm]
   Genes: phoE [b0241] or ompF [b0929] or ompN [b1377] or ompC [b2215]

173. Mannose 6-phosphate transport via diffusion (extracellular to periplasm)
   D-Mannose 6-phosphate [extracellular space] <-> D-Mannose 6-phosphate [periplasm]
   Genes: phoE [b0241] or ompF [b0929] or ompN [b1377] or ompC [b2215]

174. 2-O-alpha-mannosyl-D-glycerate transport via diffusion (extracellular to periplasm)
   2(alpha-D-Mannosyl)-D-glycerate [extracellular space] <-> 2(alpha-D-Mannosyl)-D-glycerate [periplasm]
   Genes: phoE [b0241] or ompF [b0929] or ompN [b1377] or ompC [b2215]

175. D-mannose transport via diffusion (extracellular to periplasm)
   D-Mannose [extracellular space] <-> D-Mannose [periplasm]
   Genes: phoE [b0241] or ompF [b0929] or ompN [b1377] or ompC [b2215]

176. Melibiose transport via diffusion (extracellular to periplasm)
   Melibiose [extracellular space] <-> Melibiose [periplasm]
   Genes: phoE [b0241] or ompF [b0929] or ompN [b1377] or ompC [b2215]

177. Methanol transport via diffusion (extracellular to periplasm)
   Methanol [extracellular space] <-> Methanol [periplasm]
   Genes: ompN [b1377] or ompF [b0929] or ompC [b2215] or phoE [b0241]

178. D-methionine transport via diffusion (extracellular to periplasm)
   D-Methionine [extracellular space] <-> D-Methionine [periplasm]
   Genes: phoE [b0241] or ompF [b0929] or ompN [b1377] or ompC [b2215]

179. L-methionine S-oxide diffusion (extracellular)
   L-Methionine Sulfoxide [extracellular space] <-> L-Methionine Sulfoxide [periplasm]
   Genes: phoE [b0241] or ompF [b0929] or ompN [b1377] or ompC [b2215]

180. L-methionine R-oxide diffusion (extracellular)
   L-methionine-R-sulfoxide [extracellular space] <-> L-methionine-R-sulfoxide [periplasm]
   Genes: phoE [b0241] or ompF [b0929] or ompN [b1377] or ompC [b2215]

181. L-methionine transport via diffusion (extracellular to periplasm)
   L-Methionine [extracellular space] <-> L-Methionine [periplasm]
   Genes: phoE [b0241] or ompF [b0929] or ompN [b1377] or ompC [b2215]

182. Magnesium (Mg+2) transport via diffusion (extracellular to periplasm)
   Magnesium [extracellular space] <-> Magnesium [periplasm]
   Genes: phoE [b0241] or ompF [b0929] or ompN [b1377] or ompC [b2215]

183. Minocycline transport via diffusion (extracellular to periplasm)
   Minocycline [extracellular space] <-> Minocycline [periplasm]
   Genes: ompN [b1377] or ompC [b2215] or ompF [b0929] or phoE [b0241]

184. S-methyl-L-methionine transport via diffusion (extracellular to periplasm)
   S-Methyl-L-methionine [extracellular space] <-> S-Methyl-L-methionine [periplasm]
   Genes: phoE [b0241] or ompF [b0929] or ompN [b1377] or ompC [b2215]

185. Mannitol transport via diffusion (extracellular to periplasm)
   D-Mannitol [extracellular space] <-> D-Mannitol [periplasm]
   Genes: phoE [b0241] or ompF [b0929] or ompN [b1377] or ompC [b2215]

186. Manganese (Mn+2) transport via diffusion (extracellular to periplasm)
   Mn2+ [extracellular space] <-> Mn2+ [periplasm]
   Genes: phoE [b0241] or ompF [b0929] or ompN [b1377] or ompC [b2215]

187. Molybdate transport via diffusion (extracellular to periplasm)
   Molybdate [extracellular space] <-> Molybdate [periplasm]
   Genes: phoE [b0241] or ompF [b0929] or ompN [b1377] or ompC [b2215]

188. Methanesulfonate transport via diffusion (extracellular to periplasm)
   Methanesulfonate [extracellular space] <-> Methanesulfonate [periplasm]
   Genes: phoE [b0241] or ompF [b0929] or ompN [b1377] or ompC [b2215]

189. Nitrious oxide transport via diffusion (extracellular to periplasm)
   Nitrous oxide [extracellular space] <-> Nitrous oxide [periplasm]
   Genes: phoE [b0241] or ompF [b0929] or ompN [b1377] or ompC [b2215]

190. Nicotinic acid transport via diffusion (extracellular to periplasm)
   Nicotinate [extracellular space] <-> Nicotinate [periplasm]
   Genes: phoE [b0241] or ompF [b0929] or ompN [b1377] or ompC [b2215]

191. Sodium transport via diffusion (extracellular to periplasm)
   Sodium [extracellular space] <-> Sodium [periplasm]
   Genes: phoE [b0241] or ompF [b0929] or ompN [b1377] or ompC [b2215]

192. Ammonia transport via diffusion (extracellular to periplasm)
   Ammonium [extracellular space] <-> Ammonium [periplasm]
   Genes: phoE [b0241] or ompF [b0929] or ompN [b1377] or ompC [b2215]

193. Nickel transport via diffusion (extracellular to periplasm)
   Nickel [extracellular space] <-> Nickel [periplasm]
   Genes: phoE [b0241] or ompF [b0929] or ompN [b1377] or ompC [b2215]

194. NMN transport via diffusion (extracellular to periplasm)
   NMN [extracellular space] <-> NMN [periplasm]
   Genes: phoE [b0241] or ompF [b0929] or ompN [b1377] or ompC [b2215]

195. Nitrite transport via diffusion (extracellular to periplasm)
   Nitrite [extracellular space] <-> Nitrite [periplasm]
   Genes: phoE [b0241] or ompF [b0929] or ompN [b1377] or ompC [b2215]

196. Nitrate transport via diffusion (extracellular to periplasm)
   Nitrate [extracellular space] <-> Nitrate [periplasm]
   Genes: ompN [b1377] or phoE [b0241] or ompF [b0929] or ompC [b2215]

197. Nitric oxide transport via diffusion (extracellular to periplasm)
   Nitric oxide [extracellular space] <-> Nitric oxide [periplasm]
   Genes: phoE [b0241] or ompF [b0929] or ompN [b1377] or ompC [b2215]

198. Superoxide anion transport via diffusion (extracellular to periplasm)
   Superoxide anion [extracellular space] <-> Superoxide anion [periplasm]
   Genes: ompN [b1377] or ompC [b2215] or phoE [b0241] or ompF [b0929]

199. Oxygen transport via diffusion (extracellular to periplasm)
   O2 [extracellular space] <-> O2 [periplasm]
   Genes: phoE [b0241] or ompF [b0929] or ompN [b1377] or ompC [b2215]

200. Octanoate transport via diffusion (extracellular to periplasm)
   Octanoate (n-C8:0) [extracellular space] <-> Octanoate (n-C8:0) [periplasm]
   Genes: phoE [b0241] or ompF [b0929] or ompN [b1377] or ompC [b2215]

201. Ornithine transport via diffusion (extracellular to periplasm)
   Ornithine [extracellular space] <-> Ornithine [periplasm]
   Genes: phoE [b0241] or ompF [b0929] or ompN [b1377] or ompC [b2215]

202. Orotate transport via diffusion (extracellular to periplasm)
   Orotate [extracellular space] <-> Orotate [periplasm]
   Genes: ompC [b2215] or ompN [b1377] or ompF [b0929] or phoE [b0241]

203. Phenethylacetaldehyde transport via diffusion (extracellular to periplasm)
   Phenylacetaldehyde [extracellular space] <-> Phenylacetaldehyde [periplasm]
   Genes: phoE [b0241] or ompF [b0929] or ompN [b1377] or ompC [b2215]

204. Phenethylamine transport via diffusion (extracellular to periplasm)
   Phenethylamine [extracellular space] <-> Phenethylamine [periplasm]
   Genes: phoE [b0241] or ompF [b0929] or ompN [b1377] or ompC [b2215]

205. L-phenylalanine transport via diffusion (extracellular to periplasm)
   L-Phenylalanine [extracellular space] <-> L-Phenylalanine [periplasm]
   Genes: phoE [b0241] or ompF [b0929] or ompN [b1377] or ompC [b2215]

206. Phosphate transport via diffusion (extracellular to periplasm)
   Phosphate [extracellular space] <-> Phosphate [periplasm]
   Genes: phoE [b0241] or ompF [b0929] or ompN [b1377] or ompC [b2215]

207. Pantothenate transport via diffusion (extracellular to periplasm)
   (R)-Pantothenate [extracellular space] <-> (R)-Pantothenate [periplasm]
   Genes: phoE [b0241] or ompF [b0929] or ompN [b1377] or ompC [b2215]

208. Propanal transport via diffusion (extracellular to periplasm)
   Propanal [extracellular space] <-> Propanal [periplasm]
   Genes: phoE [b0241] or ompF [b0929] or ompN [b1377] or ompC [b2215]

209. Propionate transport via diffusion
   Propionate (n-C3:0) [extracellular space] <-> Propionate (n-C3:0) [periplasm]
   Genes: ompN [b1377] or ompF [b0929] or ompC [b2215] or phoE [b0241]

210. 3-phenylpropionate transport via diffusion (extracellular to periplasm)
   Phenylpropanoate [extracellular space] <-> Phenylpropanoate [periplasm]
   Genes: phoE [b0241] or ompF [b0929] or ompN [b1377] or ompC [b2215]

211. Phosphonate transport via diffusion (extracellular to periplasm)
   Phosphonate [extracellular space] <-> Phosphonate [periplasm]
   Genes: phoE [b0241] or ompF [b0929] or ompN [b1377] or ompC [b2215]

212. L-Prolinylglycine transport via diffusion (extracellular to periplasm)
   L-Prolinylglycine [extracellular space] <-> L-Prolinylglycine [periplasm]
   Genes: phoE [b0241] or ompF [b0929] or ompN [b1377] or ompC [b2215]

213. L-proline transport via diffusion (extracellular to periplasm)
   L-Proline [extracellular space] <-> L-Proline [periplasm]
   Genes: ompN [b1377] or ompC [b2215] or phoE [b0241] or ompF [b0929]

214. Psicoselysine transporter via diffusion (extracellular)
   Psicoselysine [extracellular space] <-> Psicoselysine [periplasm]
   Genes: ompC [b2215] or ompN [b1377] or phoE [b0241] or ompF [b0929]

215. Phospho-L-serine transport via diffusion (extracellular to periplasm)
   O-Phospho-L-serine [extracellular space] <-> O-Phospho-L-serine [periplasm]
   Genes: phoE [b0241] or ompF [b0929] or ompN [b1377] or ompC [b2215]

216. Putrescine transport via diffusion (extracellular to periplasm)
   Putrescine [extracellular space] <-> Putrescine [periplasm]
   Genes: phoE [b0241] or ompF [b0929] or ompN [b1377] or ompC [b2215]

217. Pyridoxamine transport via diffusion (extracellular)
   Pyridoxamine [extracellular space] <-> Pyridoxamine [periplasm]
   Genes: ompC [b2215] or ompF [b0929] or ompN [b1377] or phoE [b0241]

218. Pyridoxine transport via diffusion (extracellular)
   Pyridoxine [extracellular space] <-> Pyridoxine [periplasm]
   Genes: ompC [b2215] or ompF [b0929] or ompN [b1377] or phoE [b0241]

219. Pyridoxal transport via diffusion (extracellular)
   Pyridoxal [extracellular space] <-> Pyridoxal [periplasm]
   Genes: ompC [b2215] or ompF [b0929] or ompN [b1377] or phoE [b0241]

220. Pyruvate transport via diffusion (extracellular to periplasm)
   Pyruvate [extracellular space] <-> Pyruvate [periplasm]
   Genes: phoE [b0241] or ompF [b0929] or ompN [b1377] or ompC [b2215]

221. Quinate transport via diffusion (extracellular to periplasm)
   Quinate [extracellular space] <-> Quinate [periplasm]
   Genes: ompC [b2215] or ompN [b1377] or phoE [b0241] or ompF [b0929]

222. Ribose 5-phosphate transport via diffusion (extracellular to periplasm)
   Alpha-D-Ribose 5-phosphate [extracellular space] <-> Alpha-D-Ribose 5-phosphate [periplasm]
   Genes: phoE [b0241] or ompF [b0929] or ompN [b1377] or ompC [b2215]

223. Ribose transport via diffusion (extracellular to periplasm)
   D-Ribose [extracellular space] <-> D-Ribose [periplasm]
   Genes: phoE [b0241] or ompF [b0929] or ompN [b1377] or ompC [b2215]

224. L-rhamnose transport via diffusion (extracellular to periplasm)
   L-Rhamnose [extracellular space] <-> L-Rhamnose [periplasm]
   Genes: ompC [b2215] or phoE [b0241] or ompF [b0929] or ompN [b1377]

225. D-sorbitol transport via diffusion (extracellular to periplasm)
   D-Sorbitol [extracellular space] <-> D-Sorbitol [periplasm]
   Genes: phoE [b0241] or ompF [b0929] or ompN [b1377] or ompC [b2215]

226. Selenate transport via diffusion (extracellular to periplasm)
   Selenate [extracellular space] <-> Selenate [periplasm]
   Genes: ompN [b1377] or ompF [b0929] or ompC [b2215] or phoE [b0241]

227. L-serine transport via diffusion (extracellular to periplasm)
   L-Serine [extracellular space] <-> L-Serine [periplasm]
   Genes: phoE [b0241] or ompF [b0929] or ompN [b1377] or ompC [b2215]

228. Shikimate transport via diffusion (extracellular to periplasm)
   Shikimate [extracellular space] <-> Shikimate [periplasm]
   Genes: phoE [b0241] or ompF [b0929] or ompN [b1377] or ompC [b2215]

229. Selenite transport via diffusion (extracellular to periplasm)
   Selenite [extracellular space] <-> Selenite [periplasm]
   Genes: ompN [b1377] or ompF [b0929] or ompC [b2215] or phoE [b0241]

230. SO2 transport via diffusion (extracellular to periplasm)
   Sulfur dioxide [extracellular space] <-> Sulfur dioxide [periplasm]
   Genes: phoE [b0241] or ompF [b0929] or ompN [b1377] or ompC [b2215]

231. Sulfite transport via diffusion (extracellular to periplasm)
   Sulfite [extracellular space] <-> Sulfite [periplasm]
   Genes: phoE [b0241] or ompF [b0929] or ompN [b1377] or ompC [b2215]

232. Sulfate transport via diffusion (extracellular to periplasm)
   Sulfate [extracellular space] <-> Sulfate [periplasm]
   Genes: phoE [b0241] or ompF [b0929] or ompN [b1377] or ompC [b2215]

233. Spermidine transport via diffusion (extracellular to periplasm)
   Spermidine [extracellular space] <-> Spermidine [periplasm]
   Genes: phoE [b0241] or ompF [b0929] or ompN [b1377] or ompC [b2215]

234. Succinate transport via diffusion (extracellular to periplasm)
   Succinate [extracellular space] <-> Succinate [periplasm]
   Genes: phoE [b0241] or ompF [b0929] or ompN [b1377] or ompC [b2215]

235. Sucrose transport transport via diffusion (extracellular to periplasm)
   Sucrose [extracellular space] <-> Sucrose [periplasm]
   Genes: phoE [b0241] or ompF [b0929] or ompN [b1377] or ompC [b2215]

236. Sulfoaceate transport via diffusion (extracellular to periplasm)
   Sulfoacetate [extracellular space] <-> Sulfoacetate [periplasm]
   Genes: ompN [b1377] or ompC [b2215] or phoE [b0241] or ompF [b0929]

237. D-tartrate transport via diffusion (extracellular to periplasm)
   D-tartrate [extracellular space] <-> D-tartrate [periplasm]
   Genes: ompN [b1377] or ompC [b2215] or phoE [b0241] or ompF [b0929]

238. Tartrate transport via diffusion (extracellular to periplasm)
   L-tartrate [extracellular space] <-> L-tartrate [periplasm]
   Genes: phoE [b0241] or ompF [b0929] or ompN [b1377] or ompC [b2215]

239. Taurine transport via diffusion (extracellular to periplasm)
   Taurine [extracellular space] <-> Taurine [periplasm]
   Genes: phoE [b0241] or ompF [b0929] or ompN [b1377] or ompC [b2215]

240. Thiocyanate transport via diffusion (extracellular to periplasm)
   Thiocyanate [extracellular space] <-> Thiocyanate [periplasm]
   Genes: phoE [b0241] or ompF [b0929] or ompN [b1377] or ompC [b2215]

241. Thymidine transport via diffusion (extracellular to periplasm)
   Thymidine [extracellular space] <-> Thymidine [periplasm]
   Genes: phoE [b0241] or ompF [b0929] or ompN [b1377] or ompC [b2215]

242. Thiamine transport via diffusion (extracellular to periplasm)
   Thiamin [extracellular space] <-> Thiamin [periplasm]
   Genes: phoE [b0241] or ompF [b0929] or ompN [b1377] or ompC [b2215]

243. Phospho-L-threonine transport via diffusion (extracellular to periplasm)
   L-Threonine O-3-phosphate [extracellular space] <-> L-Threonine O-3-phosphate [periplasm]
   Genes: phoE [b0241] or ompF [b0929] or ompN [b1377] or ompC [b2215]

244. L-threonine transport via diffusion (extracellular to periplasm)
   L-Threonine [extracellular space] <-> L-Threonine [periplasm]
   Genes: phoE [b0241] or ompF [b0929] or ompN [b1377] or ompC [b2215]

245. Thymine transport via diffusion (extracellular to periplasm)
   Thymine [extracellular space] <-> Thymine [periplasm]
   Genes: ompF [b0929] or ompN [b1377] or ompC [b2215] or phoE [b0241]

246. Trimethylamine N-oxide transport via diffusion (extracellular to periplasm)
   Trimethylamine N-oxide [extracellular space] <-> Trimethylamine N-oxide [periplasm]
   Genes: phoE [b0241] or ompF [b0929] or ompN [b1377] or ompC [b2215]

247. Trimethylamine transport via diffusion (extracellular to periplasm)
   Trimethylamine [extracellular space] <-> Trimethylamine [periplasm]
   Genes: phoE [b0241] or ompF [b0929] or ompN [b1377] or ompC [b2215]

248. Trehalose transport via diffusion (extracellular to periplasm)
   Trehalose [extracellular space] <-> Trehalose [periplasm]
   Genes: phoE [b0241] or ompF [b0929] or ompN [b1377] or ompC [b2215]

249. L-tryptophan transport via diffusion (extracellular to periplasm)
   L-Tryptophan [extracellular space] <-> L-Tryptophan [periplasm]
   Genes: phoE [b0241] or ompF [b0929] or ompN [b1377] or ompC [b2215]

250. Thiosulfate transport via diffusion (extracellular to periplasm)
   Thiosulfate [extracellular space] <-> Thiosulfate [periplasm]
   Genes: phoE [b0241] or ompF [b0929] or ompN [b1377] or ompC [b2215]

251. Tetracycline transport via diffusion (extracellular to periplasm)
   Tetracycline [extracellular space] <-> Tetracycline [periplasm]
   Genes: ompN [b1377] or ompC [b2215] or ompF [b0929] or phoE [b0241]

252. Tungstate transport via diffusion (extracellular to periplasm)
   Tungstate [extracellular space] <-> Tungstate [periplasm]
   Genes: ompC [b2215] or ompN [b1377] or phoE [b0241] or ompF [b0929]

253. Tyramine transport via diffusion (extracellular to periplasm)
   Tyramine [extracellular space] <-> Tyramine [periplasm]
   Genes: phoE [b0241] or ompF [b0929] or ompN [b1377] or ompC [b2215]

254. Phopho-L-tyrosine transport via diffusion (extracellular to periplasm)
   Phosphotyrosine [extracellular space] <-> Phosphotyrosine [periplasm]
   Genes: ompC [b2215] or phoE [b0241] or ompF [b0929] or ompN [b1377]

255. L-tyrosine transport via diffusion (extracellular to periplasm)
   L-Tyrosine [extracellular space] <-> L-Tyrosine [periplasm]
   Genes: phoE [b0241] or ompF [b0929] or ompN [b1377] or ompC [b2215]

256. UDP-N-acetyl-D-glucosamine transport via diffusion (extracellular to periplasm)
   UDP-N-acetyl-D-glucosamine [extracellular space] <-> UDP-N-acetyl-D-glucosamine [periplasm]
   Genes: phoE [b0241] or ompF [b0929] or ompN [b1377] or ompC [b2215]

257. UDP-N-acetyl-D-galactosamine transport via diffusion (extracellular to periplasm)
   UDP-N-acetyl-D-galactosamine [extracellular space] <-> UDP-N-acetyl-D-galactosamine [periplasm]
   Genes: phoE [b0241] or ompF [b0929] or ompN [b1377] or ompC [b2215]

258. UDPgalactose transport via diffusion (extracellular to periplasm)
   UDPgalactose [extracellular space] <-> UDPgalactose [periplasm]
   Genes: phoE [b0241] or ompF [b0929] or ompN [b1377] or ompC [b2215]

259. UDP-D-glucuronate transport via diffusion (extracellular to periplasm)
   UDP-D-glucuronate [extracellular space] <-> UDP-D-glucuronate [periplasm]
   Genes: phoE [b0241] or ompF [b0929] or ompN [b1377] or ompC [b2215]

260. UDPglucose transport via diffusion (extracellular to periplasm)
   UDPglucose [extracellular space] <-> UDPglucose [periplasm]
   Genes: phoE [b0241] or ompF [b0929] or ompN [b1377] or ompC [b2215]

261. UMP transport via diffusion (extracellular to periplasm)
   UMP [extracellular space] <-> UMP [periplasm]
   Genes: ompF [b0929] or ompN [b1377] or ompC [b2215] or phoE [b0241]

262. Uracil transport via diffusion (extracellular to periplasm)
   Uracil [extracellular space] <-> Uracil [periplasm]
   Genes: phoE [b0241] or ompF [b0929] or ompN [b1377] or ompC [b2215]

263. Urea transport via diffusion (extracellular to periplasm)
   Urea [extracellular space] <-> Urea [periplasm]
   Genes: phoE [b0241] or ompF [b0929] or ompN [b1377] or ompC [b2215]

264. L-valine transport via diffusion (extracellular to periplasm)
   L-Valine [extracellular space] <-> L-Valine [periplasm]
   Genes: phoE [b0241] or ompF [b0929] or ompN [b1377] or ompC [b2215]

265. Xanthine transport via diffusion (extracellular to periplasm)
   Xanthine [extracellular space] <-> Xanthine [periplasm]
   Genes: phoE [b0241] or ompF [b0929] or ompN [b1377] or ompC [b2215]

266. XMP transport via diffusion (extracellular to periplasm)
   Xanthosine 5'-phosphate [extracellular space] <-> Xanthosine 5'-phosphate [periplasm]
   Genes: phoE [b0241] or ompF [b0929] or ompN [b1377] or ompC [b2215]

267. Xanthosine transport via diffusion (extracellular to periplasm)
   Xanthosine [extracellular space] <-> Xanthosine [periplasm]
   Genes: phoE [b0241] or ompF [b0929] or ompN [b1377] or ompC [b2215]

268. L-xylulose transport via diffusion (extracellular to periplasm)
   L-Xylulose [extracellular space] <-> L-Xylulose [periplasm]
   Genes: phoE [b0241] or ompF [b0929] or ompN [b1377] or ompC [b2215]

269. D-xylose transport via diffusion (extracellular to periplasm)
   D-Xylose [extracellular space] <-> D-Xylose [periplasm]
   Genes: phoE [b0241] or ompF [b0929] or ompN [b1377] or ompC [b2215]

270. Zinc (Zn+2) transport via diffusion (extracellular to periplasm)
   Zinc [extracellular space] <-> Zinc [periplasm]
   Genes: phoE [b0241] or ompF [b0929] or ompN [b1377] or ompC [b2215]

Subsystem: Transport, Outer Membrane Porin